Pathway: Microbial metabolism in diverse environments - Hypericibacter terrae (part 2 of 2)
KEGG pathway htq01120
Organism: Hypericibacter terrae (Prokaryotes > Bacteria > Alphaproteobacteria > Hypericibacter)
Projected from a reference pathway through KEGG orthologs, so not all of it need apply to this organism.

Further reactions:
* 2-Oxoglutarate <=> Succinyl-CoA. 2-Oxoglutarate + CoA + NAD+ <=> Succinyl-CoA + CO2 + NADH + H+ (R08549, EC 1.2.1.105). Catalysed by 2-oxoglutarate dehydrogenase E1 component: sucA (FRZ44_48700); dihydrolipoyl dehydrogenase: FRZ44_25360, lpdA; 2-oxoglutarate dehydrogenase E2 component (dihydrolipoamide succinyltransferase): sucB (FRZ44_48690).
* 4-Aminobutanoate <=> Succinate semialdehyde. 4-Aminobutanoate + 2-Oxoglutarate <=> Succinate semialdehyde + L-Glutamate (R01648, EC 2.6.1.19). Catalysed by 4-aminobutyrate aminotransferase: argD (FRZ44_13390), gabT (FRZ44_37460).
* 4-Aminobutanoate <=> Succinate semialdehyde. 4-Aminobutanoate + Pyruvate <=> Succinate semialdehyde + L-Alanine (R10178, EC 2.6.1.96). Catalysed by 4-aminobutyrate---pyruvate transaminase: FRZ44_19070, FRZ44_39080.
* L-Glutamate <=> L-Glutamyl-tRNA(Glu). tRNA(Glu) + L-Glutamate + ATP <=> L-Glutamyl-tRNA(Glu) + Diphosphate + AMP (R05578, EC 6.1.1.17). Catalysed by glutamyl-tRNA synthetase: gltX2 (FRZ44_24660), gltX1 (FRZ44_37250).
* L-Glutamyl-tRNA(Glu) <=> (S)-4-Amino-5-oxopentanoate. L-Glutamyl-tRNA(Glu) + NADPH + H+ <=> (S)-4-Amino-5-oxopentanoate + tRNA(Glu) + NADP+ (R04109, EC 1.2.1.70). Catalysed by glutamyl-tRNA reductase: hemA (FRZ44_44630).
* (S)-4-Amino-5-oxopentanoate <=> 5-Aminolevulinate. 5-Aminolevulinate <=> (S)-4-Amino-5-oxopentanoate (R02272, EC 5.4.3.8). Catalysed by glutamate-1-semialdehyde 2,1-aminomutase: FRZ44_08560, atrB (FRZ44_18370), atrB (FRZ44_18400), FRZ44_19940, FRZ44_22310, hemL (FRZ44_23870), hemL (FRZ44_27670), FRZ44_30420.
* 5-Aminolevulinate <=> Porphobilinogen. 2 5-Aminolevulinate <=> Porphobilinogen + 2 H2O (R00036, EC 4.2.1.24). Catalysed by porphobilinogen synthase: FRZ44_29970.
* Porphobilinogen <=> Hydroxymethylbilane. 4 Porphobilinogen + H2O <=> Hydroxymethylbilane + 4 Ammonia (R00084, EC 2.5.1.61). Catalysed by hydroxymethylbilane synthase: hemC (FRZ44_53190).
* Uroporphyrinogen III <=> Precorrin 2. 2 S-Adenosyl-L-methionine + Uroporphyrinogen III <=> 2 S-Adenosyl-L-homocysteine + Precorrin 2 (R03194, EC 2.1.1.107). Catalysed by uroporphyrin-III C-methyltransferase / precorrin-2 dehydrogenase / sirohydrochlorin ferrochelatase: cysG (FRZ44_04060).
* Precorrin 2 <=> Sirohydrochlorin. Precorrin 2 + NAD+ <=> Sirohydrochlorin + NADH + H+ (R03947, EC 1.3.1.76). Catalysed by uroporphyrin-III C-methyltransferase / precorrin-2 dehydrogenase / sirohydrochlorin ferrochelatase: cysG.
* 3-Phospho-D-glycerate <=> 3-Phosphonooxypyruvate. 3-Phospho-D-glycerate + NAD+ <=> 3-Phosphonooxypyruvate + NADH + H+ (R01513, EC 1.1.1.95). Catalysed by D-3-phosphoglycerate dehydrogenase / 2-oxoglutarate reductase: FRZ44_17620, serA (FRZ44_51750).
* Glycerone phosphate <=> Methylglyoxal. Glycerone phosphate <=> Methylglyoxal + Orthophosphate (R01016, EC 4.2.3.3). Catalysed by methylglyoxal synthase: mgsA (FRZ44_13460).
* D-Fructose 6-phosphate <=> D-Fructose 1,6-bisphosphate. Diphosphate + D-Fructose 6-phosphate <=> Orthophosphate + D-Fructose 1,6-bisphosphate (R00764, EC 2.7.1.90). Catalysed by ATP-dependent phosphofructokinase / diphosphate-dependent phosphofructokinase: pfkA.
* D-Ribose 5-phosphate <=> 5-Phospho-alpha-D-ribose 1-diphosphate. ATP + D-Ribose 5-phosphate <=> AMP + 5-Phospho-alpha-D-ribose 1-diphosphate (R01049, EC 2.7.6.1). Catalysed by ribose-phosphate pyrophosphokinase: prsA (FRZ44_06330), prs (FRZ44_09530).
* D-Lysine <=> 6-Amino-2-oxohexanoate. D-Lysine + 2-Oxo acid <=> 6-Amino-2-oxohexanoate + D-Amino acid (R02851, EC 2.6.1.21). Catalysed by D-alanine transaminase: FRZ44_25100.
* L-Serine <=> O-Acetyl-L-serine. L-Serine + Acetyl-CoA <=> O-Acetyl-L-serine + CoA (R00586, EC 2.3.1.30). Catalysed by serine O-acetyltransferase: FRZ44_14820, FRZ44_35690.
* Hydrogen sulfide + O-Acetyl-L-serine <=> Acetate + L-Cysteine. O-Acetyl-L-serine + Hydrogen sulfide <=> L-Cysteine + Acetate (R00897, EC 2.5.1.47). Catalysed by cysteine synthase: cysK (FRZ44_15210), cysK2 (FRZ44_23390), FRZ44_53900.
* L-Serine <=> 5,10-Methylenetetrahydromethanopterin. L-Serine + 5,6,7,8-Tetrahydromethanopterin <=> 5,10-Methylenetetrahydromethanopterin + Glycine + H2O (R09099, EC 2.1.2.1). Catalysed by glycine hydroxymethyltransferase: glyA2.
* 2-Phospho-D-glycerate <=> 3-Phospho-D-glycerate (R01518, EC 5.4.2.12). Catalysed by 2,3-bisphosphoglycerate-independent phosphoglycerate mutase: gpmI (FRZ44_48460).
* alpha-D-Glucose 6-phosphate <=> beta-D-Fructose 6-phosphate (R02740, EC 5.3.1.9). Catalysed by glucose-6-phosphate isomerase: pgi; transaldolase / glucose-6-phosphate isomerase: FRZ44_15080.
* Homogentisate <=> 4-Maleylacetoacetate. Homogentisate + Oxygen <=> 4-Maleylacetoacetate (R02519, EC 1.13.11.5). Catalysed by homogentisate 1,2-dioxygenase: FRZ44_31400.
* 2,5-Dihydroxybenzoate <=> Maleylpyruvate. 2,5-Dihydroxybenzoate + Oxygen <=> Maleylpyruvate (R02656, EC 1.13.11.4). Catalysed by gentisate 1,2-dioxygenase: FRZ44_40560.
* 3-Fumarylpyruvate <=> Fumarate + Pyruvate. 3-Fumarylpyruvate + H2O <=> Fumarate + Pyruvate (R01085, EC 3.7.1.20). Catalysed by fumarylpyruvate hydrolase: FRZ44_35020.
* 4-Hydroxybenzoate <=> Phenol. 4-Hydroxybenzoate <=> Phenol + CO2 (R01238, EC 4.1.1.61). Catalysed by flavin prenyltransferase: ubiX (FRZ44_41620).
* Formate <=> CO2. Formate + NAD+ <=> H+ + CO2 + NADH (R00519, EC 1.17.1.9). Catalysed by formate dehydrogenase major subunit: fdhF (FRZ44_01530), FRZ44_30660, FRZ44_36130; formate dehydrogenase iron-sulfur subunit: nuoF (FRZ44_01540), FRZ44_30650; formate dehydrogenase subunit delta: FRZ44_01510; formate dehydrogenase subunit gamma: fdsG (FRZ44_01550), FRZ44_30640; formate dehydrogenase beta subunit: FRZ44_36120.
* 6-Hydroxynicotinate <=> 6-Oxo-1,4,5,6-tetrahydronicotinate. 6-Hydroxynicotinate + Reduced ferredoxin <=> 6-Oxo-1,4,5,6-tetrahydronicotinate + Oxidized ferredoxin (R03164, EC 1.3.7.1). Catalysed by 6-hydroxynicotinate reductase: FRZ44_34550.
* 6-Oxo-1,4,5,6-tetrahydronicotinate <=> 2-Formylglutarate. 6-Oxo-1,4,5,6-tetrahydronicotinate + 2 H2O <=> 2-Formylglutarate + Ammonia (R07984, EC 3.5.2.18). Catalysed by enamidase: FRZ44_34620.
* Formaldehyde <=> S-(Hydroxymethyl)glutathione. Glutathione + Formaldehyde <=> S-(Hydroxymethyl)glutathione (R06982, EC 4.4.1.22). Catalysed by S-(hydroxymethyl)glutathione synthase: gfa (FRZ44_12310).
* S-(Hydroxymethyl)glutathione <=> S-Formylglutathione. S-(Hydroxymethyl)glutathione + NAD+ <=> S-Formylglutathione + NADH + H+ (R06983, EC 1.1.1.284). Catalysed by S-(hydroxymethyl)glutathione dehydrogenase / alcohol dehydrogenase: FRZ44_12320, FRZ44_43020.
* S-Formylglutathione <=> Formate. S-Formylglutathione + H2O <=> Formate + Glutathione (R00527, EC 3.1.2.12). Catalysed by S-formylglutathione hydrolase: FRZ44_22800.
* Methylamine <=> N-Methyl-L-glutamate. Methylamine + L-Glutamate <=> Ammonia + N-Methyl-L-glutamate (R01586, EC 2.1.1.21). Catalysed by methylamine---glutamate N-methyltransferase subunit A: FRZ44_30280, FRZ44_30380; methylamine---glutamate N-methyltransferase subunit B: FRZ44_30270, FRZ44_30370; methylamine---glutamate N-methyltransferase subunit C: glxD (FRZ44_30260), FRZ44_30360.
* N-Methyl-L-glutamate <=> Formaldehyde. N-Methyl-L-glutamate + Acceptor + H2O <=> L-Glutamate + Formaldehyde + Reduced acceptor (R00609, EC 1.5.99.5). Catalysed by methylglutamate dehydrogenase subunit A: soxB (FRZ44_34420); methylglutamate dehydrogenase subunit B: FRZ44_34410; methylglutamate dehydrogenase subunit C: FRZ44_34400; methylglutamate dehydrogenase subunit D: FRZ44_34390.
* Coenzyme F420 <=> Reduced coenzyme F420. Coenzyme F420 + Hydrogen <=> Reduced coenzyme F420 (R03025, EC 1.12.98.1). Catalysed by coenzyme F420 hydrogenase subunit beta: FRZ44_21620, FRZ44_28090.
* D-Gluconic acid <=> 6-Phospho-D-gluconate. ATP + D-Gluconic acid <=> ADP + 6-Phospho-D-gluconate (R01737, EC 2.7.1.12). Catalysed by gluconokinase: FRZ44_15120.
* 2-Dehydro-3-deoxy-D-gluconate <=> (4S)-4,6-Dihydroxy-2,5-dioxohexanoate. 2-Dehydro-3-deoxy-D-gluconate + NAD+ <=> (4S)-4,6-Dihydroxy-2,5-dioxohexanoate + NADH + H+ (R01542, EC 1.1.1.127). Catalysed by 2-dehydro-3-deoxy-D-gluconate 5-dehydrogenase: kduD (FRZ44_51200).
* L-Aspartate 4-semialdehyde <=> (2S,4S)-4-Hydroxy-2,3,4,5-tetrahydrodipicolinate. L-Aspartate 4-semialdehyde + Pyruvate <=> (2S,4S)-4-Hydroxy-2,3,4,5-tetrahydrodipicolinate + H2O (R10147, EC 4.3.3.7). Catalysed by 4-hydroxy-tetrahydrodipicolinate synthase: FRZ44_08910, dapA (FRZ44_20150), FRZ44_47090.
* 5-Hydroxyectoine <=> (2S,3S)-2-Acetamido-3-hydroxy-4-aminobutyrate. 5-Hydroxyectoine + H2O <=> (2S,3S)-2-Acetamido-3-hydroxy-4-aminobutyrate (R13638, EC 3.5.4.44). Catalysed by ectoine hydrolase: FRZ44_00880, FRZ44_08400.
* (2S,3S)-2-Acetamido-3-hydroxy-4-aminobutyrate <=> 4-Amino-L-allothreonine. (2S,3S)-2-Acetamido-3-hydroxy-4-aminobutyrate + H2O <=> 4-Amino-L-allothreonine + Acetate (R13639, EC 3.5.1.125). Catalysed by N2-acetyl-L-2,4-diaminobutanoate deacetylase: FRZ44_47060.
* 3-Hydroxypimeloyl-CoA <=> 3-Oxopimeloyl-CoA. 3-Hydroxypimeloyl-CoA + NAD+ <=> 3-Oxopimeloyl-CoA + NADH + H+ (R05305, EC 1.1.1.35). Catalysed by 3-hydroxyacyl-CoA dehydrogenase: FRZ44_49370.
* 3-Oxopimeloyl-CoA <=> Glutaryl-CoA. 3-Oxopimeloyl-CoA + CoA <=> Glutaryl-CoA + Acetyl-CoA (R05586, EC 2.3.1.16). Catalysed by acetyl-CoA acyltransferase: FRZ44_49360.
* Dimethylamine <=> Methylamine. Dimethylamine + H2O + Electron-transferring flavoprotein <=> Methylamine + Formaldehyde + Reduced electron-transferring flavoprotein (R01588, EC 1.5.8.1). Catalysed by dimethylamine/trimethylamine dehydrogenase: FRZ44_06770, FRZ44_10820, FRZ44_23470, FRZ44_47380.
* Trimethylamine <=> Dimethylamine. Trimethylamine + H2O + Electron-transferring flavoprotein <=> Dimethylamine + Formaldehyde + Reduced electron-transferring flavoprotein (R02511, EC 1.5.8.2). Catalysed by dimethylamine/trimethylamine dehydrogenase: FRZ44_06770, FRZ44_10820, FRZ44_23470, FRZ44_47380.
* Ammonia <=> L-Glutamine. ATP + L-Glutamate + Ammonia <=> ADP + Orthophosphate + L-Glutamine (R00253, EC 6.3.1.2). Catalysed by glutamine synthetase: FRZ44_13790, FRZ44_17560, FRZ44_19930, FRZ44_20430, FRZ44_24050, spuI (FRZ44_27810), FRZ44_30390, FRZ44_34010, FRZ44_34830, FRZ44_39550.
* (S)-Allantoin <=> (R)(-)-Allantoin (R03925, EC 5.1.99.3). Catalysed by allantoin racemase: hyuE (FRZ44_13360).
* Acrylic acid <=> Acrylamide. Acrylic acid + Ammonia <=> Acrylamide + H2O (R05551, EC 3.5.1.4). Catalysed by amidase: FRZ44_00770, FRZ44_09740, FRZ44_10000, FRZ44_12820, FRZ44_16220, amiE (FRZ44_34150), FRZ44_39530, bam (FRZ44_42980), FRZ44_47010, FRZ44_48160.
* Acrylamide <=> Acrylonitrile. Acrylamide <=> Acrylonitrile + H2O (R05379, EC 4.2.1.84). Catalysed by nitrile hydratase subunit alpha: FRZ44_42560; nitrile hydratase subunit beta: FRZ44_32650, nthB (FRZ44_42550), FRZ44_50700, FRZ44_50710.
* 3'-Phosphoadenylyl sulfate <=> Adenylyl sulfate. 3'-Phosphoadenylyl sulfate + H2O <=> Adenylyl sulfate + Orthophosphate (R00508, EC 3.1.3.7). Catalysed by 3'(2'), 5'-bisphosphate nucleotidase: FRZ44_37560.
* Sulfite <=> Sulfate. Sulfite + Quinone + H2O <=> Sulfate + Hydroquinone (R11487, EC 1.8.5.6). Catalysed by sulfite dehydrogenase (quinone) subunit SoeA: FRZ44_31200; sulfite dehydrogenase (quinone) subunit SoeB: FRZ44_31210; sulfite dehydrogenase (quinone) subunit SoeC: FRZ44_31220.
* O-Succinyl-L-homoserine + Hydrogen sulfide <=> L-Homocysteine + Succinate (R01288, EC 2.5.1.48, 2.5.1.-). Catalysed by cystathionine gamma-synthase: FRZ44_16770; O-succinylhomoserine sulfhydrylase: metZ (FRZ44_46250).
* Thiosulfate <=> Sulfite. Thiosulfate + Cyanide ion <=> Sulfite + Thiocyanate (R01931, EC 2.8.1.1). Catalysed by thiosulfate/3-mercaptopyruvate sulfurtransferase: FRZ44_23370.
* Carbamoyl phosphate <=> Ammonia + CO2. ATP + Ammonia + HCO3- <=> ADP + Carbamoyl phosphate + H2O (R00150, EC 2.7.2.2). Catalysed by carbamate kinase: FRZ44_18950.
* D-Glucose 1-phosphate <=> UDP-glucose. UTP + D-Glucose 1-phosphate <=> Diphosphate + UDP-glucose (R00289, EC 2.7.7.9). Catalysed by UTP--glucose-1-phosphate uridylyltransferase: FRZ44_13970.
* UDP-glucose <=> UDP-glucuronate. UDP-glucose + H2O + 2 NAD+ <=> UDP-glucuronate + 2 NADH + 2 H+ (R00286, EC 1.1.1.22). Catalysed by UDPglucose 6-dehydrogenase: FRZ44_03400, FRZ44_13980.
* O-Phospho-L-serine <=> L-Serine. O-Phospho-L-serine + H2O <=> L-Serine + Orthophosphate (R00582, EC 3.1.3.3). Catalysed by phosphoserine phosphatase: serB (FRZ44_51770).
* Ethanol <=> Acetaldehyde. Ethanol + NAD+ <=> Acetaldehyde + NADH + H+ (R00754, EC 1.1.1.1). Catalysed by S-(hydroxymethyl)glutathione dehydrogenase / alcohol dehydrogenase: FRZ44_12320, FRZ44_43020; acetaldehyde dehydrogenase / alcohol dehydrogenase: FRZ44_22030; alcohol dehydrogenase, propanol-preferring: FRZ44_34360, FRZ44_40190.
* D-Fructose 1-phosphate <=> Glycerone phosphate. D-Fructose 1-phosphate <=> Glycerone phosphate + D-Glyceraldehyde (R02568, EC 4.1.2.13). Catalysed by fructose-bisphosphate aldolase, class I: FRZ44_52700; fructose-bisphosphate aldolase, class I: FRZ44_41390; fructose-bisphosphate aldolase / 2-amino-3,7-dideoxy-D-threo-hept-6-ulosonate synthase: FRZ44_21680.
* alpha-D-Glucose <=> beta-D-Glucose (R01602, EC 5.1.3.3). Catalysed by aldose 1-epimerase: FRZ44_10440, galM (FRZ44_12560).
* D-Glucono-1,5-lactone <=> D-Gluconic acid. D-Glucono-1,5-lactone + H2O <=> D-Gluconic acid (R01519, EC 3.1.1.17). Catalysed by gluconolactonase: FRZ44_17590, FRZ44_43270.
* beta-D-Glucose <=> beta-D-Glucose 6-phosphate. ATP + beta-D-Glucose <=> ADP + beta-D-Glucose 6-phosphate (R01600, EC 2.7.1.2). Catalysed by glucokinase: glk (FRZ44_19360); glucokinase: FRZ44_21740.
* beta-D-Glucose <=> beta-D-Glucose 6-phosphate. Polyphosphate + beta-D-Glucose <=> Polyphosphate + beta-D-Glucose 6-phosphate (R02187, EC 2.7.1.63). Catalysed by polyphosphate glucokinase: FRZ44_15150.
* alpha-D-Glucose <=> alpha-D-Glucose 6-phosphate. ATP + alpha-D-Glucose <=> ADP + alpha-D-Glucose 6-phosphate (R01786, EC 2.7.1.2). Catalysed by glucokinase: glk; glucokinase: FRZ44_21740.
* alpha-D-Glucose <=> alpha-D-Glucose 6-phosphate. Polyphosphate + alpha-D-Glucose <=> Polyphosphate + alpha-D-Glucose 6-phosphate (R02189, EC 2.7.1.63). Catalysed by polyphosphate glucokinase: FRZ44_15150.
* Butanal <=> Butanoyl-CoA. Butanal + CoA + NAD+ <=> Butanoyl-CoA + NADH + H+ (R01172, EC 1.2.1.10). Catalysed by acetaldehyde dehydrogenase / alcohol dehydrogenase: FRZ44_22030.
* Benzoyl phosphate <=> Benzoate. Benzoyl phosphate + H2O <=> Benzoate + Orthophosphate (R01421, EC 3.6.1.7). Catalysed by acylphosphatase: acyP (FRZ44_29060).
* Pyridoxine <=> Pyridoxal. Pyridoxine + NADP+ <=> Pyridoxal + NADPH + H+ (R01708, EC 1.1.1.65). Catalysed by pyridoxine 4-dehydrogenase: FRZ44_15260.
* Pyridoxal <=> 4-Pyridoxolactone. Pyridoxal + NAD+ <=> 4-Pyridoxolactone + NADH + H+ (R01707, EC 1.1.1.107). Catalysed by pyridoxal 4-dehydrogenase: FRZ44_40460.
* 4-Pyridoxate <=> 2-Methyl-3-hydroxy-5-formylpyridine-4-carboxylate. 4-Pyridoxate + Acceptor <=> 2-Methyl-3-hydroxy-5-formylpyridine-4-carboxylate + Reduced acceptor (R02993, EC 1.1.99.42). Catalysed by 4-pyridoxate dehydrogenase: FRZ44_12430.
* Pyridoxamine <=> Pyridoxal. Pyridoxamine + H2O + Oxygen <=> Pyridoxal + Ammonia + Hydrogen peroxide (R01710, EC 1.4.3.5). Catalysed by pyridoxamine 5'-phosphate oxidase: pdxH (FRZ44_39170).
* Pyridoxine <=> Pyridoxal. Pyridoxine + Oxygen <=> Pyridoxal + Hydrogen peroxide (R01711, EC 1.1.3.12, 1.4.3.5). Catalysed by pyridoxamine 5'-phosphate oxidase: pdxH; pyridoxine 4-oxidase: FRZ44_40440.
* Pyridoxamine <=> Pyridoxal. Pyridoxamine + Pyruvate <=> Pyridoxal + L-Alanine (R01712, EC 2.6.1.30). Catalysed by pyridoxamine---pyruvate transaminase: FRZ44_40450.
* L-Homoserine <=> O-Phospho-L-homoserine. ATP + L-Homoserine <=> ADP + O-Phospho-L-homoserine (R01771, EC 2.7.1.39). Catalysed by homoserine kinase type II: thrB (FRZ44_07960).
* O-Phospho-L-homoserine <=> L-Threonine. O-Phospho-L-homoserine + H2O <=> L-Threonine + Orthophosphate (R01466, EC 4.2.3.1). Catalysed by threonine synthase: FRZ44_07890, FRZ44_52680.
* L-Threonine <=> Glycine. L-Threonine <=> Glycine + Acetaldehyde (R00751, EC 4.1.2.48). Catalysed by threonine aldolase: FRZ44_41000.
* L-Homoserine <=> L-Aspartate 4-semialdehyde. L-Homoserine + NAD+ <=> L-Aspartate 4-semialdehyde + NADH + H+ (R01773, EC 1.1.1.3). Catalysed by homoserine dehydrogenase: FRZ44_21220.
* L-Homoserine <=> L-Aspartate 4-semialdehyde. L-Homoserine + NADP+ <=> L-Aspartate 4-semialdehyde + NADPH + H+ (R01775, EC 1.1.1.3). Catalysed by homoserine dehydrogenase: FRZ44_21220.
* L-Homoserine <=> O-Succinyl-L-homoserine. Succinyl-CoA + L-Homoserine <=> CoA + O-Succinyl-L-homoserine (R01777, EC 2.3.1.46). Catalysed by homoserine O-acetyltransferase/O-succinyltransferase: FRZ44_34110, metX (FRZ44_46610); homoserine O-succinyltransferase/O-acetyltransferase: metA (FRZ44_45270), metA (FRZ44_46240).
* L-Rhamnonate <=> 2-Dehydro-3-deoxy-L-rhamnonate. L-Rhamnonate <=> 2-Dehydro-3-deoxy-L-rhamnonate + H2O (R03774, EC 4.2.1.90). Catalysed by L-rhamnonate dehydratase: rhmD (FRZ44_16270), FRZ44_47140.
* 2-Dehydro-3-deoxy-L-rhamnonate <=> 2,4-Diketo-3-deoxy-L-fuconate. 2-Dehydro-3-deoxy-L-rhamnonate + NAD+ <=> 2,4-Diketo-3-deoxy-L-fuconate + NADH + H+ (R11339, EC 1.1.1.401). Catalysed by 2-dehydro-3-deoxy-L-rhamnonate dehydrogenase (NAD+): FRZ44_47260.
* 2,4-Diketo-3-deoxy-L-fuconate <=> (S)-Lactate. 2,4-Diketo-3-deoxy-L-fuconate + H2O <=> (S)-Lactate + Pyruvate (R10691, EC 3.7.1.26). Catalysed by 2,4-didehydro-3-deoxy-L-rhamnonate hydrolase: FRZ44_47240.
* epsilon-Caprolactone <=> 6-Hydroxyhexanoic acid. epsilon-Caprolactone + H2O <=> 6-Hydroxyhexanoic acid (R03751, EC 3.1.1.17). Catalysed by gluconolactonase: FRZ44_17590, FRZ44_43270.
* 4-Hydroxyphenylacetate <=> 3,4-Dihydroxyphenylacetate. 4-Hydroxyphenylacetate + Oxygen + NADH + H+ <=> 3,4-Dihydroxyphenylacetate + NAD+ + H2O (R02698, EC 1.14.14.9). Catalysed by 4-hydroxyphenylacetate 3-monooxygenase: FRZ44_13830.
* N-Succinyl-LL-2,6-diaminoheptanedioate <=> LL-2,6-Diaminoheptanedioate. N-Succinyl-LL-2,6-diaminoheptanedioate + H2O <=> Succinate + LL-2,6-Diaminoheptanedioate (R02734, EC 3.5.1.18). Catalysed by succinyl-diaminopimelate desuccinylase: dapE (FRZ44_05110), FRZ44_37310, FRZ44_48060, FRZ44_49930.
* LL-2,6-Diaminoheptanedioate <=> meso-2,6-Diaminoheptanedioate (R02735, EC 5.1.1.7). Catalysed by diaminopimelate epimerase: dapF (FRZ44_19700), dapF (FRZ44_49210).
* meso-2,6-Diaminoheptanedioate <=> L-Lysine. meso-2,6-Diaminoheptanedioate <=> L-Lysine + CO2 (R00451, EC 4.1.1.20). Catalysed by diaminopimelate decarboxylase: lysA (FRZ44_46430).
* L-Fuculose 1-phosphate <=> (S)-Lactaldehyde + Glycerone phosphate. L-Fuculose 1-phosphate <=> Glycerone phosphate + (S)-Lactaldehyde (R02262, EC 4.1.2.17). Catalysed by L-fuculose-phosphate aldolase: FRZ44_02870.
* 2-Carboxy-2,5-dihydro-5-oxofuran-2-acetate <=> 2-Oxo-2,3-dihydrofuran-5-acetate. 2-Carboxy-2,5-dihydro-5-oxofuran-2-acetate <=> 2-Oxo-2,3-dihydrofuran-5-acetate + CO2 (R03470, EC 4.1.1.44). Catalysed by 4-carboxymuconolactone decarboxylase: FRZ44_37510.
* D-Allose 6-phosphate <=> D-Allulose 6-phosphate (R09030, EC 5.3.1.6). Catalysed by ribose 5-phosphate isomerase B: FRZ44_20570.
* 3-Hydroxy-3-(4-methylpent-3-en-1-yl)glutaryl-CoA <=> 7-Methyl-3-oxo-6-octenoyl-CoA. 3-Hydroxy-3-(4-methylpent-3-en-1-yl)glutaryl-CoA <=> 7-Methyl-3-oxo-6-octenoyl-CoA + Acetate (R08090, EC 4.1.3.4). Catalysed by hydroxymethylglutaryl-CoA lyase: hmgL (FRZ44_08510), liuE (FRZ44_28930).
* 7-Methyl-3-oxo-6-octenoyl-CoA <=> 5-Methylhex-4-enoyl-CoA + Acetyl-CoA. 7-Methyl-3-oxo-6-octenoyl-CoA + CoA <=> 5-Methylhex-4-enoyl-CoA + Acetyl-CoA (R08091, EC 2.3.1.16). Catalysed by acetyl-CoA acyltransferase: FRZ44_49360.
* (2E)-5-Methylhexa-2,4-dienoyl-CoA <=> 3-Hydroxy-5-methylhex-4-enoyl-CoA. (2E)-5-Methylhexa-2,4-dienoyl-CoA + H2O <=> 3-Hydroxy-5-methylhex-4-enoyl-CoA (R08093, EC 4.2.1.17). Catalysed by enoyl-CoA hydratase: FRZ44_53990.
* 5-Methyl-3-oxo-4-hexenoyl-CoA <=> 3-Methylcrotonyl-CoA. 5-Methyl-3-oxo-4-hexenoyl-CoA + CoA <=> 3-Methylcrotonyl-CoA + Acetyl-CoA (R08095, EC 2.3.1.16). Catalysed by acetyl-CoA acyltransferase: FRZ44_49360.
* 2-Aminoethylphosphonate <=> Phosphonoacetaldehyde. 2-Aminoethylphosphonate + Pyruvate <=> Phosphonoacetaldehyde + L-Alanine (R04152, EC 2.6.1.37). Catalysed by 2-aminoethylphosphonate-pyruvate transaminase: phnW (FRZ44_32170).
* O-Phospho-L-serine <=> 3-Phosphonooxypyruvate. O-Phospho-L-serine + 2-Oxoglutarate <=> 3-Phosphonooxypyruvate + L-Glutamate (R04173, EC 2.6.1.52). Catalysed by phosphoserine aminotransferase: FRZ44_51760.
* 2,3,4,5-Tetrahydrodipicolinate <=> (2S,4S)-4-Hydroxy-2,3,4,5-tetrahydrodipicolinate. 2,3,4,5-Tetrahydrodipicolinate + NAD+ + H2O <=> (2S,4S)-4-Hydroxy-2,3,4,5-tetrahydrodipicolinate + NADH + H+ (R04198, EC 1.17.1.8). Catalysed by 4-hydroxy-tetrahydrodipicolinate reductase: dapB (FRZ44_51210).
* 2,3,4,5-Tetrahydrodipicolinate <=> (2S,4S)-4-Hydroxy-2,3,4,5-tetrahydrodipicolinate. 2,3,4,5-Tetrahydrodipicolinate + NADP+ + H2O <=> (2S,4S)-4-Hydroxy-2,3,4,5-tetrahydrodipicolinate + NADPH + H+ (R04199, EC 1.17.1.8). Catalysed by 4-hydroxy-tetrahydrodipicolinate reductase: dapB.
* Protoanemonin <=> cis-Acetylacrylate. Protoanemonin + H2O <=> cis-Acetylacrylate (R05510, EC 3.1.1.45). Catalysed by carboxymethylenebutenolidase: FRZ44_19600, FRZ44_28890, FRZ44_36390.
* 2,3,4,5-Tetrahydrodipicolinate <=> N-Succinyl-2-L-amino-6-oxoheptanedioate. Succinyl-CoA + 2,3,4,5-Tetrahydrodipicolinate + H2O <=> CoA + N-Succinyl-2-L-amino-6-oxoheptanedioate (R04365, EC 2.3.1.117). Catalysed by 2,3,4,5-tetrahydropyridine-2,6-dicarboxylate N-succinyltransferase: dapD (FRZ44_05120).
* N-Succinyl-LL-2,6-diaminoheptanedioate <=> N-Succinyl-2-L-amino-6-oxoheptanedioate. N-Succinyl-LL-2,6-diaminoheptanedioate + 2-Oxoglutarate <=> N-Succinyl-2-L-amino-6-oxoheptanedioate + L-Glutamate (R04475, EC 2.6.1.17). Catalysed by acetylornithine/N-succinyldiaminopimelate aminotransferase: argD (FRZ44_06070).
* cis-4-Carboxymethylenebut-2-en-4-olide <=> 2-Maleylacetate. cis-4-Carboxymethylenebut-2-en-4-olide + H2O <=> 2-Maleylacetate (R03893, EC 3.1.1.45). Catalysed by carboxymethylenebutenolidase: FRZ44_19600, FRZ44_28890, FRZ44_36390.
* Chloroacetaldehyde <=> Chloroacetic acid. Chloroacetaldehyde + NAD+ + H2O <=> Chloroacetic acid + NADH + H+ (R05286, EC 1.2.1.3). Catalysed by aldehyde dehydrogenase (NAD+): FRZ44_08680.
* Chloroacetic acid <=> Glycolate. Chloroacetic acid + H2O <=> Glycolate + Hydrochloric acid (R05287, EC 3.8.1.2, 3.8.1.3). Catalysed by 2-haloacid dehalogenase: FRZ44_20130, dehII (FRZ44_46700); haloacetate dehalogenase: FRZ44_39680.
* trans-3-Chloro-2-propene-1-ol <=> trans-3-Chloroallyl aldehyde. trans-3-Chloro-2-propene-1-ol + NAD+ <=> trans-3-Chloroallyl aldehyde + NADH + H+ (R05233, EC 1.1.1.1). Catalysed by S-(hydroxymethyl)glutathione dehydrogenase / alcohol dehydrogenase: FRZ44_12320, FRZ44_43020; acetaldehyde dehydrogenase / alcohol dehydrogenase: FRZ44_22030; alcohol dehydrogenase, propanol-preferring: FRZ44_34360, FRZ44_40190.
* trans-3-Chloroallyl aldehyde <=> trans-3-Chloroacrylic acid. trans-3-Chloroallyl aldehyde + H2O <=> trans-3-Chloroacrylic acid + 2 H+ (R05237, EC 1.2.1.3). Catalysed by aldehyde dehydrogenase (NAD+): FRZ44_08680.
* cis-3-Chloro-2-propene-1-ol <=> cis-3-Chloroallyl aldehyde. cis-3-Chloro-2-propene-1-ol + NAD+ <=> cis-3-Chloroallyl aldehyde + NADH + H+ (R05234, EC 1.1.1.1). Catalysed by S-(hydroxymethyl)glutathione dehydrogenase / alcohol dehydrogenase: FRZ44_12320, FRZ44_43020; acetaldehyde dehydrogenase / alcohol dehydrogenase: FRZ44_22030; alcohol dehydrogenase, propanol-preferring: FRZ44_34360, FRZ44_40190.
* cis-3-Chloroallyl aldehyde <=> cis-3-Chloroacrylic acid. cis-3-Chloroallyl aldehyde + H2O <=> cis-3-Chloroacrylic acid + 2 H+ (R05238, EC 1.2.1.3). Catalysed by aldehyde dehydrogenase (NAD+): FRZ44_08680.
* 2,4-Dichlorophenoxyacetate <=> 2,4-Dichlorophenol. 2,4-Dichlorophenoxyacetate + 2-Oxoglutarate + Oxygen <=> 2,4-Dichlorophenol + Glyoxylate + Succinate + CO2 (R05419, EC 1.14.11.-). Catalysed by 2,4-dichlorophenoxyacetate dioxygenase: tfdA (FRZ44_43050).
* 2-Hydroxy-6-oxoocta-2,4,7-trienoate <=> 2-Hydroxy-2,4-pentadienoate + Acrylic acid. 2-Hydroxy-6-oxoocta-2,4,7-trienoate + H2O <=> 2-Hydroxy-2,4-pentadienoate + Acrylic acid (R05362, EC 3.7.1.9). Catalysed by 2-hydroxymuconate-semialdehyde hydrolase: FRZ44_10720.
* Phenylacetaldehyde <=> Phenylacetic acid. Phenylacetaldehyde + NAD+ + H2O <=> Phenylacetic acid + NADH + H+ (R02536, EC 1.2.1.39). Catalysed by phenylacetaldehyde dehydrogenase: FRZ44_13380.
* Benzoylacetyl-CoA <=> Benzoyl-CoA. Benzoylacetyl-CoA + CoA <=> Benzoyl-CoA + Acetyl-CoA (R05506, EC 2.3.1.16). Catalysed by acetyl-CoA acyltransferase: FRZ44_49360.
* Phenylpropanoate <=> cis-3-(Carboxy-ethyl)-3,5-cyclo-hexadiene-1,2-diol. Phenylpropanoate + Oxygen + NADH + H+ <=> cis-3-(Carboxy-ethyl)-3,5-cyclo-hexadiene-1,2-diol + NAD+ (R06782, EC 1.14.12.19). Catalysed by 3-phenylpropionate/trans-cinnamate dioxygenase ferredoxin reductase component: FRZ44_17580.
* 4-Chlorophenoxyacetate <=> 4-Chlorophenol. 4-Chlorophenoxyacetate + 2-Oxoglutarate + Oxygen <=> 4-Chlorophenol + Glyoxylate + Succinate + CO2 (R05493, EC 1.14.11.-). Catalysed by 2,4-dichlorophenoxyacetate dioxygenase: tfdA.
* cis-2-Chloro-4-carboxymethylenebut-2-en-1,4-olide <=> 2-Chloromaleylacetate. cis-2-Chloro-4-carboxymethylenebut-2-en-1,4-olide + H2O <=> 2-Chloromaleylacetate (R05511, EC 3.1.1.45). Catalysed by carboxymethylenebutenolidase: FRZ44_19600, FRZ44_28890, FRZ44_36390.
* trans-4-Carboxymethylenebut-2-en-4-olide <=> 2-Maleylacetate. trans-4-Carboxymethylenebut-2-en-4-olide + H2O <=> 2-Maleylacetate (R06838, EC 3.1.1.45). Catalysed by carboxymethylenebutenolidase: FRZ44_19600, FRZ44_28890, FRZ44_36390.
* Biuret <=> Urea-1-carboxylate. Biuret + H2O <=> Urea-1-carboxylate + Ammonia (R05563, EC 3.5.1.84). Catalysed by biuret amidohydrolase: FRZ44_46710.
* 2,5-Dichloro-carboxymethylenebut-2-en-4-olide <=> 2,5-Dichloro-4-oxohex-2-enedioate. 2,5-Dichloro-carboxymethylenebut-2-en-4-olide + H2O <=> 2,5-Dichloro-4-oxohex-2-enedioate (R06835, EC 3.1.1.45). Catalysed by carboxymethylenebutenolidase: FRZ44_19600, FRZ44_28890, FRZ44_36390.
* 1-Hydroxymethylnaphthalene <=> 1-Naphthaldehyde. 1-Hydroxymethylnaphthalene + NAD+ <=> 1-Naphthaldehyde + NADH + H+ (R06917, EC 1.1.1.1). Catalysed by S-(hydroxymethyl)glutathione dehydrogenase / alcohol dehydrogenase: FRZ44_12320, FRZ44_43020; acetaldehyde dehydrogenase / alcohol dehydrogenase: FRZ44_22030; alcohol dehydrogenase, propanol-preferring: FRZ44_34360, FRZ44_40190.
* (2-Naphthyl)methanol <=> 2-Naphthaldehyde. (2-Naphthyl)methanol + NAD+ <=> 2-Naphthaldehyde + NADH + H+ (R06927, EC 1.1.1.1). Catalysed by S-(hydroxymethyl)glutathione dehydrogenase / alcohol dehydrogenase: FRZ44_12320, FRZ44_43020; acetaldehyde dehydrogenase / alcohol dehydrogenase: FRZ44_22030; alcohol dehydrogenase, propanol-preferring: FRZ44_34360, FRZ44_40190.
* Phenylacetonitrile <=> 2-Phenylacetamide. Phenylacetonitrile + H2O <=> 2-Phenylacetamide (R07854, EC 4.2.1.84). Catalysed by nitrile hydratase subunit alpha: FRZ44_42560; nitrile hydratase subunit beta: FRZ44_32650, nthB, FRZ44_50700, FRZ44_50710.
* 2-Phenylacetamide <=> Phenylacetic acid. 2-Phenylacetamide + H2O <=> Phenylacetic acid + Ammonia (R02540, EC 3.5.1.4). Catalysed by amidase: FRZ44_00770, FRZ44_09740, FRZ44_10000, FRZ44_12820, FRZ44_16220, amiE, FRZ44_39530, bam, FRZ44_47010, FRZ44_48160.
* Bromoxynil <=> 3,5-Dibromo-4-hydroxybenzamide. Bromoxynil + H2O <=> 3,5-Dibromo-4-hydroxybenzamide (R07780, EC 4.2.1.84). Catalysed by nitrile hydratase subunit alpha: FRZ44_42560; nitrile hydratase subunit beta: FRZ44_32650, nthB, FRZ44_50700, FRZ44_50710.
* Benzonitrile <=> Benzamide. Benzonitrile + H2O <=> Benzamide (R05596, EC 4.2.1.84). Catalysed by nitrile hydratase subunit alpha: FRZ44_42560; nitrile hydratase subunit beta: FRZ44_32650, nthB, FRZ44_50700, FRZ44_50710.
* Benzamide <=> Benzoate. Benzamide + H2O <=> Benzoate + Ammonia (R05590, EC 3.5.1.4). Catalysed by amidase: FRZ44_00770, FRZ44_09740, FRZ44_10000, FRZ44_12820, FRZ44_16220, amiE, FRZ44_39530, bam, FRZ44_47010, FRZ44_48160.
* Trinitrotoluene <=> 4-Hydroxylamino-2,6-dinitrotoluene. Trinitrotoluene + 2 NADPH + 2 H+ <=> 4-Hydroxylamino-2,6-dinitrotoluene + 2 NADP+ + H2O (R08014, EC 1.-.-.-). Catalysed by N-ethylmaleimide reductase: FRZ44_09910, FRZ44_25050.
* Trinitrotoluene <=> 4-Hydroxylamino-2,6-dinitrotoluene. Trinitrotoluene + 2 NADH + 2 H+ <=> 4-Hydroxylamino-2,6-dinitrotoluene + 2 NAD+ + H2O (R08017, EC 1.-.-.-). Catalysed by N-ethylmaleimide reductase: FRZ44_09910, FRZ44_25050.
* Trinitrotoluene <=> 2-Hydroxylamino-4,6-dinitrotoluene. Trinitrotoluene + 2 NADH + 2 H+ <=> 2-Hydroxylamino-4,6-dinitrotoluene + 2 NAD+ + H2O (R08042, EC 1.-.-.-). Catalysed by N-ethylmaleimide reductase: FRZ44_09910, FRZ44_25050.
* 5-Fluoromuconolactone <=> 2-Maleylacetate. 5-Fluoromuconolactone + H2O <=> 2-Maleylacetate + Hydrofluoric acid (R08120, EC 3.1.1.45). Catalysed by carboxymethylenebutenolidase: FRZ44_19600, FRZ44_28890, FRZ44_36390.
* 4-Fluoromuconolactone <=> 2-Maleylacetate. 4-Fluoromuconolactone + H2O <=> 2-Maleylacetate + Hydrofluoric acid (R08121, EC 3.1.1.45). Catalysed by carboxymethylenebutenolidase: FRZ44_19600, FRZ44_28890, FRZ44_36390.
* 2-Dehydro-3-deoxy-L-fuconate <=> 2,4-Diketo-3-deoxy-L-fuconate. 2-Dehydro-3-deoxy-L-fuconate + NAD+ <=> 2,4-Diketo-3-deoxy-L-fuconate + NADH + H+ (R10690, EC 1.1.1.434). Catalysed by 2-dehydro-3-deoxy-L-fuconate 4-dehydrogenase: FRZ44_47270.
* 2,3,5-Trichlorodienelactone <=> 2,3,5-Trichloromaleylacetate. 2,3,5-Trichlorodienelactone + H2O <=> 2,3,5-Trichloromaleylacetate (R09136, EC 3.1.1.45). Catalysed by carboxymethylenebutenolidase: FRZ44_19600, FRZ44_28890, FRZ44_36390.
* 3-Chloro-2-methyldienelactone <=> 3-Chloro-2-methylmaleylacetate. 3-Chloro-2-methyldienelactone + H2O <=> 3-Chloro-2-methylmaleylacetate (R09220, EC 3.1.1.45). Catalysed by carboxymethylenebutenolidase: FRZ44_19600, FRZ44_28890, FRZ44_36390.
* 2-Chloro-5-methyl-cis-dienelactone <=> 2-Chloro-5-methylmaleylacetate. 2-Chloro-5-methyl-cis-dienelactone + H2O <=> 2-Chloro-5-methylmaleylacetate (R09222, EC 3.1.1.45). Catalysed by carboxymethylenebutenolidase: FRZ44_19600, FRZ44_28890, FRZ44_36390.
* D-erythro-3-Hydroxyaspartate <=> Glyoxylate + Glycine. D-erythro-3-Hydroxyaspartate <=> Glycine + Glyoxylate (R09718, EC 4.1.3.41). Catalysed by 3-hydroxy-D-aspartate aldolase: FRZ44_51590.
* 2-Furoyl-CoA <=> S-(5-Hydroxy-2-furoyl)-CoA. 2-Furoyl-CoA + Acceptor + H2O <=> S-(5-Hydroxy-2-furoyl)-CoA + Reduced acceptor (R02987, EC 1.3.99.8). Catalysed by 2-furoyl-CoA dehydrogenase 2Fe-2S iron sulfur subunit: FRZ44_10690.
* D-Glucosaminate-6-phosphate <=> 2-Dehydro-3-deoxy-6-phospho-D-gluconate. D-Glucosaminate-6-phosphate <=> 2-Dehydro-3-deoxy-6-phospho-D-gluconate + Ammonia (R10408, EC 4.3.1.29). Catalysed by D-glucosaminate-6-phosphate ammonia-lyase: selA (FRZ44_47100).
* 3,24-Dioxocholest-4-en-26-oyl-CoA <=> 3-Oxochol-4-en-24-oyl-CoA. 3,24-Dioxocholest-4-en-26-oyl-CoA + CoA <=> 3-Oxochol-4-en-24-oyl-CoA + Propanoyl-CoA (R13467, EC 2.3.1.16). Catalysed by acetyl-CoA acyltransferase: FRZ44_49360.
* 3,22-Dioxochol-4-en-24-oyl-CoA <=> 3-Oxopregnene-20-carboxyl-CoA. 3,22-Dioxochol-4-en-24-oyl-CoA + CoA <=> 3-Oxopregnene-20-carboxyl-CoA + Acetyl-CoA (R13471, EC 2.3.1.16). Catalysed by acetyl-CoA acyltransferase: FRZ44_49360.
* 3-[(3aS,4S,5R,7aS)-5-Hydroxy-7a-methyl-1-oxooctahydro-1H-inden-4-yl]-3-oxopropanoyl-CoA <=> (3aS,4S,5R,7aS)-5-Hydroxy-7a-methyl-1-oxooctahydro-1H-indene-4-carboxyl-CoA + Acetyl-CoA. 3-[(3aS,4S,5R,7aS)-5-Hydroxy-7a-methyl-1-oxooctahydro-1H-inden-4-yl]-3-oxopropanoyl-CoA + CoA <=> (3aS,4S,5R,7aS)-5-Hydroxy-7a-methyl-1-oxooctahydro-1H-indene-4-carboxyl-CoA + Acetyl-CoA (R13479, EC 2.3.1.16). Catalysed by acetyl-CoA acyltransferase: FRZ44_49360.
* 9-Carboxy-6-methyl-3,7-dioxononanoyl-CoA <=> 7-Carboxy-4-methyl-5-oxoheptanoyl-CoA. 9-Carboxy-6-methyl-3,7-dioxononanoyl-CoA + CoA <=> 7-Carboxy-4-methyl-5-oxoheptanoyl-CoA + Acetyl-CoA (R13483, EC 2.3.1.16). Catalysed by acetyl-CoA acyltransferase: FRZ44_49360.
* Guanidine <=> Carboxyguanidine. ATP + Guanidine + HCO3- <=> ADP + Orthophosphate + Carboxyguanidine (R13626, EC 6.3.4.26). Catalysed by urea/guanidine carboxylase: FRZ44_06530, FRZ44_19050.

Other genes on the map:
* FRZ44_14900: ferredoxin [K04755]
* fdxB (FRZ44_17570): 2Fe-2S ferredoxin [K04755]

Modules complete in this genome:
* Pentose phosphate pathway (Pentose phosphate cycle) (M00004)
* Pentose phosphate pathway, oxidative phase, glucose-6P => ribulose-5P (M00006)
* Pentose phosphate pathway, non-oxidative phase, fructose-6P => ribose-5P (M00007)
* CAM (Crassulacean acid metabolism), dark (M00168)
* CAM (Crassulacean acid metabolism), light (M00169)
